Nitrogen metabolism in Desulfotomaculum carboxydivorans (strain DSM 14880 / VKM B-2319 / CO-1-SRB)
Subsystem of Path2Models BMID000000141826, a genome-scale metabolic model of Desulfotomaculum carboxydivorans (strain DSM 14880 / VKM B-2319 / CO-1-SRB). It holds 20 reactions and 42 genes.
The model assigns no subsystems; reactions are grouped by the KEGG pathway of their KEGG reaction, so a group may be only a fragment of its pathway. Arrows are two-way because the pipeline did not curate directions.

reaction | equation | compartment | EC | gene rule | PMID
L-Glutamate:ammonia ligase (ADP-forming) | H(+) + L-glutamine zwitterion + ADP + phosphate <=> NH4(+) + ATP + L-glutamate | intracellular | 6.3.1.2 | Desca_0515 or Desca_0518 or Desca_0519 or Desca_1372 or MetaCyc_GHXC_554_MONOMER or MetaCyc_GHXC_557_MONOMER or MetaCyc_GHXC_558_MONOMER | -
L-Glutamate:NADP+ oxidoreductase (transaminating) | H(+) + 2-oxoglutarate + L-glutamine zwitterion + NADPH <=> NADP(+) + 2 L-glutamate | intracellular | 1.4.1.13 | Desca_0521 or Desca_2110 or Desca_1276 or Desca_2020 or Desca_0513 or MetaCyc_GHXC_866_MONOMER or MetaCyc_GHXC_1032_MONOMER or MetaCyc_GHXC_2185_MONOMER | -
L-glutamate:NAD+ oxidoreductase (transaminating) | H(+) + NADH(2-) + 2-oxoglutarate + L-glutamine zwitterion <=> NAD(+) + 2 L-glutamate | intracellular | 1.4.1.14 | Desca_0521 or Desca_2110 or Desca_1276 or Desca_2020 or Desca_0513 or MetaCyc_GHXC_560_MONOMER | -
L-glutamate:ferredoxin oxidoreductase (transaminating) | 2 H(+) + 2 reduced ferredoxin + 2-oxoglutarate + L-glutamine zwitterion <=> 2 oxidized ferredoxin + 2 L-glutamate | intracellular | 1.4.7.1 | Desca_0520 or MetaCyc_GHXC_555_MONOMER or MetaCyc_GHXC_559_MONOMER | -
reduced ferredoxin:dinitrogen oxidoreductase (ATP-hydrolysing) | 8 H(+) + 8 reduced ferredoxin + 16 H2O + 16 ATP + dinitrogen <=> 2 NH4(+) + 8 oxidized ferredoxin + 16 ADP + 16 phosphate + H2 | intracellular | 1.18.6.1 | Desca_1134 or Desca_1137 or Desca_1138 or MetaCyc_GHXC_1196_MONOMER or MetaCyc_GHXC_1190_MONOMER | -
Ammonia:ferredoxin oxidoreductase | 7 H(+) + nitrite + 6 reduced ferredoxin <=> NH4(+) + 6 oxidized ferredoxin + 2 H2O | intracellular | 1.7.7.1 | Desca_2313 or Desca_2314 | -
nitrite:ferredoxin oxidoreductase | nitrite + 2 oxidized ferredoxin + H2O <=> 2 reduced ferredoxin + nitrate | intracellular | 1.7.7.2 | MetaCyc_GHXC_992_MONOMER or MetaCyc_GHXC_2767_MONOMER | -
nitrite:acceptor oxidoreductase | nitrite + H2O + an oxidized electron acceptor <=> nitrate + AH2 | intracellular | 1.7.99.4 | MetaCyc_GHXC_992_MONOMER or MetaCyc_GHXC_2767_MONOMER or MetaCyc_GHXC_885_MONOMER or MetaCyc_GHXC_1030_MONOMER or MetaCyc_GHXC_2128_MONOMER or MetaCyc_GHXC_2135_MONOMER | -
nitrite:NADP+ oxidoreductase | H(+) + nitrate + NADPH <=> nitrite + H2O + NADP(+) | intracellular | 1.7.1.1, 1.7.1.2, 1.7.1.3 | MetaCyc_GHXC_992_MONOMER or MetaCyc_GHXC_2767_MONOMER | -
L-Glutamate:NADP+ oxidoreductase (deaminating) | H2O + NADP(+) + L-glutamate <=> H(+) + NH4(+) + 2-oxoglutarate + NADPH | intracellular | 1.4.1.13, 1.4.1.2, 1.4.1.3, 1.4.1.4 | Desca_0521 or Desca_1276 or Desca_2020 or Desca_2110 or MetaCyc_GHXC_866_MONOMER or MetaCyc_GHXC_1032_MONOMER or MetaCyc_GHXC_2185_MONOMER | -
L-glutamate:NAD+ oxidoreductase (deaminating) | H2O + NAD(+) + L-glutamate <=> H(+) + NADH(2-) + NH4(+) + 2-oxoglutarate | intracellular | 1.4.1.2, 1.4.1.3, 1.4.1.4 | Desca_0521 or Desca_1276 or Desca_2020 or Desca_2110 | -
ammonia:NAD+ oxidoreductase | 2 H(+) + NADH(2-) + hydroxylamine <=> NH4(+) + H2O + NAD(+) | intracellular | 1.7.1.10, 1.7.99.1 | Desca_0417 or MetaCyc_GHXC_430_MONOMER | -
NIRBD-RXN.c | 5 H(+) + 3 NADH(2-) + nitrite <=> NH4(+) + 2 H2O + 3 NAD(+) | intracellular | 1.6.6.-, 1.7.1.4 | Desca_2313 or Desca_2314 | -
nitrite:NAD+ oxidoreductase | H(+) + NADH(2-) + nitrate <=> nitrite + H2O + NAD(+) | intracellular | 1.17.3.2, 1.7.1.1, 1.7.1.2 | - | -
ammonia:ferricytochrome-c oxidoreductase | 6 H(+) + nitrite + 6 ferrocytochrome c <=> NH4(+) + 2 H2O + 6 ferricytochrome c | intracellular | 1.7.2.2 | Desca_2313 or Desca_2314 | -
Reduced flavodoxin:dinitrogen oxidoreductase (ATP-hydrolysing) | H2O + ATP + 6 a reduced flavodoxin + dinitrogen <=> 2 NH4(+) + 6 an oxidized flavodoxin + ADP + phosphate | intracellular | 1.19.6.1 | Desca_1134 or Desca_1137 or Desca_1138 | -
Nitrite reductase (NAD(P)H) | 5 H(+) + nitrite + 3 NADPH <=> NH4(+) + 2 H2O + 3 NADP(+) | intracellular | 1.7.1.4 | Desca_2313 or Desca_2314 or MetaCyc_GHXC_175_MONOMER | -
Carbon-dioxide:ammonia ligase (ADP-forming,carbamate-phosphorylating) | 3 H(+) + carbamoyl phosphate(2-) + 2 ADP + phosphate <=> CO(2) + NH4(+) + H2O + 2 ATP | intracellular | 6.3.4.16 | MetaCyc_GHXC_285_MONOMER or MetaCyc_GHXC_1321_MONOMER | -
carbonate hydro-lyase (carbon-dioxide-forming) | H(+) + bicarbonate <=> CO(2) + H2O | intracellular | 1.6.5.4, 4.2.1.1 | Desca_2475 or MetaCyc_GHXC_2521_MONOMER or MetaCyc_GHXC_2561_MONOMER | -
Nitrile aminohydrolase | 2 H2O + a nitrile <=> NH4(+) + fatty acid anion | intracellular | 3.5.5.1, 3.5.5.2, 3.5.5.5, 3.5.5.7 | MetaCyc_GHXC_1646_MONOMER or MetaCyc_GHXC_1738_MONOMER | -

Genes: Desca_0521, Desca_2110, Desca_1276, Desca_2020, Desca_0513, MetaCyc_GHXC_866_MONOMER, MetaCyc_GHXC_1032_MONOMER, MetaCyc_GHXC_2185_MONOMER, MetaCyc_GHXC_560_MONOMER, Desca_0515, Desca_0518, Desca_0519, Desca_1372, MetaCyc_GHXC_554_MONOMER, MetaCyc_GHXC_557_MONOMER, MetaCyc_GHXC_558_MONOMER, Desca_0520, MetaCyc_GHXC_555_MONOMER, MetaCyc_GHXC_559_MONOMER, Desca_0417, MetaCyc_GHXC_430_MONOMER, Desca_2313, Desca_2314, Desca_1134, Desca_1137, Desca_1138, MetaCyc_GHXC_1196_MONOMER, MetaCyc_GHXC_1190_MONOMER, Desca_2475, MetaCyc_GHXC_2521_MONOMER, MetaCyc_GHXC_2561_MONOMER, MetaCyc_GHXC_175_MONOMER, MetaCyc_GHXC_992_MONOMER, MetaCyc_GHXC_2767_MONOMER, MetaCyc_GHXC_885_MONOMER, MetaCyc_GHXC_1030_MONOMER, MetaCyc_GHXC_2128_MONOMER, MetaCyc_GHXC_2135_MONOMER, MetaCyc_GHXC_285_MONOMER, MetaCyc_GHXC_1321_MONOMER, MetaCyc_GHXC_1646_MONOMER, MetaCyc_GHXC_1738_MONOMER